Pathway: Nicotinate and nicotinamide metabolism - Rhizobium sp. K102
KEGG pathway rhik00760
Organism: Rhizobium sp. K102 (Prokaryotes > Bacteria > Alphaproteobacteria > Rhizobium)
The steps and any description are KEGG's general ones. This genome's genes are matched to them by orthology.
Only part of this genome's gene assignments is listed here.
Class: Metabolism > Metabolism of cofactors and vitamins

## Reactions
Maleic acid <=> Fumarate (R01087, EC 5.2.1.1). Catalysed by maleate isomerase: eutA (MHI61_30150).
Iminoaspartate => Quinolinate. Quinolinate + 2 H2O + Orthophosphate <=> Iminoaspartate + Glycerone phosphate (R04292, EC 2.5.1.72). Catalysed by quinolinate synthase: nadA (MHI61_04795).
Quinolinate => Nicotinate D-ribonucleotide. Nicotinate D-ribonucleotide + Diphosphate + CO2 <=> Quinolinate + 5-Phospho-alpha-D-ribose 1-diphosphate (R03348, EC 2.4.2.19). Catalysed by nicotinate-nucleotide pyrophosphorylase (carboxylating): nadC (MHI61_04785).
Nicotinate D-ribonucleotide <=> Nicotinate. Nicotinate D-ribonucleotide + Diphosphate + ADP + Orthophosphate <=> Nicotinate + 5-Phospho-alpha-D-ribose 1-diphosphate + ATP + H2O + H+ (R01724, EC 6.3.4.21). Catalysed by nicotinate phosphoribosyltransferase: pncB (MHI61_22850).
Nicotinate D-ribonucleotide => Nicotinate D-ribonucleoside. Nicotinate D-ribonucleotide + H2O <=> Nicotinate D-ribonucleoside + Orthophosphate (R03346, EC 3.1.3.5). Catalysed by 5'/3'-nucleotidase: surE (MHI61_14300).
Deamino-NAD+ => Nicotinate D-ribonucleotide. Deamino-NAD+ + H2O <=> AMP + Nicotinate D-ribonucleotide (R03004, EC 3.6.1.22, 3.6.1.9). Catalysed by NAD+ diphosphatase: nudC (MHI61_23115); nucleoside triphosphate diphosphatase: mazG (MHI61_13505).
Nicotinamide => Nicotinate. Nicotinamide + H2O <=> Nicotinate + Ammonia (R01268, EC 3.5.1.19). Catalysed by nicotinamidase/pyrazinamidase: pncA (MHI61_09285).
NAD+ => Nicotinamide D-ribonucleotide. NAD+ + H2O <=> AMP + Nicotinamide D-ribonucleotide (R00103, EC 3.6.1.22, 3.6.1.9). Catalysed by NAD+ diphosphatase: nudC; nucleoside triphosphate diphosphatase: mazG.
NAD+ <=> NADP+. NADPH + NAD+ <=> NADP+ + NADH (R00112, EC 1.6.1.1). Catalysed by NAD(P) transhydrogenase: sthA (MHI61_14205).
Nicotinamide D-ribonucleotide => Nicotinamide-beta-riboside. Nicotinamide D-ribonucleotide + H2O <=> Nicotinamide-beta-riboside + Orthophosphate (R02323, EC 3.1.3.5). Catalysed by 5'/3'-nucleotidase: surE.
